Path2Models BMID000000142006: Inositol phosphate metabolism
Organism: Bifidobacterium animalis subsp. lactis BLC1
5 reactions and 3 genes.
The model assigns no subsystems; reactions are grouped by the KEGG pathway of their KEGG reaction, so a group may be only a fragment of its pathway. Arrows are two-way because the pipeline did not curate directions.

1. D-glyceraldehyde-3-phosphate aldose-ketose-isomerase, EC 5.3.1.1
   glycerone phosphate <=> D-glyceraldehyde 3-phosphate  (intracellular)
   Genes: BLC1_0809

2. 1D-myo-inositol-3-phosphate lyase (isomerizing), EC 5.5.1.4
   beta-D-glucose 6-phosphate(2-) <=> 1D-myo-inositol 3-phosphate(2-)  (intracellular)
   Genes: BLC1_0210

3. 1D-myo-Inositol 3-phosphate phosphohydrolase, EC 3.1.3.25
   H2O + 1D-myo-inositol 3-phosphate(2-) <=> myo-inositol + phosphate  (intracellular)
   Genes: BLC1_0612

4. 1D-myo-Inositol 4-phosphate phosphohydrolase, EC 3.1.3.25
   H2O + 1D-myo-inositol 4-phosphate(2-) <=> myo-inositol + phosphate  (intracellular)
   Genes: BLC1_0612

5. 1D-myo-Inositol 1-phosphate phosphohydrolase, EC 3.1.3.25
   H2O + 1D-myo-inositol 1-phosphate(2-) <=> myo-inositol + phosphate  (intracellular)
   Genes: BLC1_0612